Degradation of aromatic compounds - Brevibacterium sp. BDJS002
KEGG pathway breb01220
Organism: Brevibacterium sp. BDJS002 (Prokaryotes > Bacteria > Actinomycetota > Brevibacterium)
The steps and any description are KEGG's general ones. This genome's genes are matched to them by orthology.
Only part of this genome's gene assignments is listed here.
Class: Pathway map

Reactions:
* p-Tolualdehyde => Toluate. p-Tolualdehyde + NADP+ + H2O <=> Toluate + NADPH + H+ (R05289, EC 1.2.1.28). Catalysed by benzaldehyde dehydrogenase (NAD): PGC08_04315.
* 2-Methylbenzaldehyde => o-Toluate. 2-Methylbenzaldehyde + NADP+ + H2O <=> o-Toluate + NADPH + H+ (R05663, EC 1.2.1.28). Catalysed by benzaldehyde dehydrogenase (NAD): PGC08_04315.
* 3-Methylbenzaldehyde => m-Methylbenzoate. 3-Methylbenzaldehyde + NADP+ + H2O <=> m-Methylbenzoate + NADPH + H+ (R05664, EC 1.2.1.28). Catalysed by benzaldehyde dehydrogenase (NAD): PGC08_04315.
* 2-Hydroxy-5-carboxymethylmuconate semialdehyde => 5-Carboxymethyl-2-hydroxymuconate. 2-Hydroxy-5-carboxymethylmuconate semialdehyde + NAD+ + H2O <=> 5-Carboxymethyl-2-hydroxymuconate + NADH + H+ (R04418, EC 1.2.1.60). Catalysed by 5-carboxymethyl-2-hydroxymuconic-semialdehyde dehydrogenase: hpaE (PGC08_04390).
* Catechol => cis,cis-Muconate. Catechol + Oxygen <=> cis,cis-Muconate (R00817, EC 1.13.11.1). Catalysed by catechol 1,2-dioxygenase: catA (PGC08_01885).
* Benzaldehyde => Benzoate. Benzaldehyde + NAD+ + H2O <=> Benzoate + NADH + H+ (R01419, EC 1.2.1.28). Catalysed by benzaldehyde dehydrogenase (NAD): PGC08_04315.
* 4-Methylcatechol => 3-Methyl-cis,cis-hexadienedioate. 4-Methylcatechol + Oxygen <=> 3-Methyl-cis,cis-hexadienedioate (R05299, EC 1.13.11.1). Catalysed by catechol 1,2-dioxygenase: catA.
* 3,4-Dihydroxybenzoate => 3-Carboxy-cis,cis-muconate. 3,4-Dihydroxybenzoate + Oxygen <=> 3-Carboxy-cis,cis-muconate (R01631, EC 1.13.11.3). Catalysed by protocatechuate 3,4-dioxygenase, alpha subunit: pcaG (PGC08_04210); protocatechuate 3,4-dioxygenase, beta subunit: pcaH (PGC08_04215).
* 3-Carboxy-cis,cis-muconate => 2-Carboxy-2,5-dihydro-5-oxofuran-2-acetate. 2-Carboxy-2,5-dihydro-5-oxofuran-2-acetate <=> 3-Carboxy-cis,cis-muconate (R03307, EC 5.5.1.2). Catalysed by 3-carboxy-cis,cis-muconate cycloisomerase: PGC08_04205.
* 2-Carboxy-2,5-dihydro-5-oxofuran-2-acetate => 2-Oxo-2,3-dihydrofuran-5-acetate. 2-Carboxy-2,5-dihydro-5-oxofuran-2-acetate <=> 2-Oxo-2,3-dihydrofuran-5-acetate + CO2 (R03470, EC 4.1.1.44). Catalysed by 4-carboxymuconolactone decarboxylase: pcaC (PGC08_04195).
* 3-Hydroxybenzaldehyde => 3-Hydroxybenzoate. 3-Hydroxybenzaldehyde + NAD+ + H2O <=> 3-Hydroxybenzoate + NADH + H+ (R07667, EC 1.2.1.28). Catalysed by benzaldehyde dehydrogenase (NAD): PGC08_04315.
* 1-Hydroxymethylnaphthalene => 1-Naphthaldehyde. 1-Hydroxymethylnaphthalene + NAD+ <=> 1-Naphthaldehyde + NADH + H+ (R06917, EC 1.1.1.1). Catalysed by alcohol dehydrogenase, propanol-preferring: adhP (PGC08_06160).
* (2-Naphthyl)methanol => 2-Naphthaldehyde. (2-Naphthyl)methanol + NAD+ <=> 2-Naphthaldehyde + NADH + H+ (R06927, EC 1.1.1.1). Catalysed by alcohol dehydrogenase, propanol-preferring: adhP.
